Reactions with no subsystem in Komagataella phaffii GS115 (part 37 of 116)
Subsystem of pcSecPichia_NG (edkerk/pcSecYeastSpecies), a genome-scale metabolic model of Komagataella phaffii GS115. It holds 18053 reactions and 849 genes.

7504. PAS chr4 0451 M8 GLNG Golgi N linked glycosylation II sec GalT complex
   2 UDPgalactose + PAS_chr4_0451_M8_GNG_M3GNA4 => 2 UDP C9H11N2O12P2 + PAS_chr4_0451_M8_GNG_M3GNA4G2  (Golgi)

7505. PAS chr4 0451 M8 GLNG Golgi N linked glycosylation II sec SiaT complex
   2 cmpacnam + PAS_chr4_0451_M8_GNG_M3GNA4G2 => 2 CMP C9H12N3O8P + PAS_chr4_0451_M8_GNG_M3GNA4G2S2  (Golgi)

7506. PAS_chr4_0451_M8_GNG_M3GNA4G2S2 Mature
   PAS_chr4_0451_M8_GNG_M3GNA4G2S2 => PAS_chr4_0451_M8_GNG_M3GNA4G2S2_mature  (Golgi)

7507. PAS_chr4_0465_degradation_misfolding_c
   PAS_chr4_0465_misfolding => PAS_chr4_0465_subunit  (cytoplasm)

7508. r_PAS_chr4_0465_subunit_degradation
   608 H2O + 608 ATP + PAS_chr4_0465_subunit => 608 H+ + 608 Phosphate + 19 L-Glutamine + 24 L-Glutamate + 608 ADP + 9 L-Methionine + 31 L-Serine + 24 L-Alanine + 33 L-Aspartate + 36 Glycine + 19 L-Asparagine + 22 L-Arginine + 12 L-Tryptophan + 32 L-Phenylalanine + 31 L-Lysine + 26 L-Tyrosine + 24 L-Threonine + 5 L-Cysteine + 49 L-Leucine + 10 L-Histidine + 25 L-Valine + 14 L-Proline + 24 L-Isoleucine  (cytoplasm)

7509. PAS chr4 0465 M8 GLNG Golgi N linked glycosylation I sec ManI complex
   6 H2O + PAS_chr4_0465_M8 => 6 man + PAS_chr4_0465_M8_M5  (Golgi)

7510. PAS chr4 0465 M8 GLNG Golgi N linked glycosylation II sec ManII complex
   2 H2O + PAS_chr4_0465_M8_M5 => 2 man + PAS_chr4_0465_M8_M3  (Golgi)

7511. PAS chr4 0465 M8 GLNG Golgi N linked glycosylation III sec GnTI complex
   2 UDP-N-acetyl-D-glucosamine + PAS_chr4_0465_M8_M3 => 2 H+ + 2 UDP C9H11N2O12P2 + PAS_chr4_0465_M8_GNG_M3GNA3  (Golgi)

7512. PAS chr4 0465 M8 GLNG Golgi N linked glycosylation II sec GnTII complex
   2 UDP-N-acetyl-D-glucosamine + PAS_chr4_0465_M8_GNG_M3GNA3 => 2 H+ + 2 UDP C9H11N2O12P2 + PAS_chr4_0465_M8_GNG_M3GNA4  (Golgi)

7513. PAS chr4 0465 M8 GLNG Golgi N linked glycosylation II sec GalT complex
   4 UDPgalactose + PAS_chr4_0465_M8_GNG_M3GNA4 => 4 UDP C9H11N2O12P2 + PAS_chr4_0465_M8_GNG_M3GNA4G2  (Golgi)

7514. PAS chr4 0465 M8 GLNG Golgi N linked glycosylation II sec SiaT complex
   4 cmpacnam + PAS_chr4_0465_M8_GNG_M3GNA4G2 => 4 CMP C9H12N3O8P + PAS_chr4_0465_M8_GNG_M3GNA4G2S2  (Golgi)

7515. PAS_chr4_0465_M8_GNG_M3GNA4G2S2 Mature
   PAS_chr4_0465_M8_GNG_M3GNA4G2S2 => PAS_chr4_0465_M8_GNG_M3GNA4G2S2_mature  (Golgi)

7516. PAS_chr4_0471_degradation_misfolding_c
   PAS_chr4_0471_misfolding => PAS_chr4_0471_subunit  (cytoplasm)

7517. r_PAS_chr4_0471_subunit_degradation
   626 H2O + 626 ATP + PAS_chr4_0471_subunit => 626 H+ + 626 Phosphate + 11 L-Glutamine + 20 L-Glutamate + 626 ADP + 10 L-Methionine + 44 L-Serine + 15 L-Alanine + 43 L-Aspartate + 30 Glycine + 18 L-Asparagine + 21 L-Arginine + 8 L-Tryptophan + 24 L-Phenylalanine + 30 L-Lysine + 16 L-Tyrosine + 33 L-Threonine + 8 L-Cysteine + 45 L-Leucine + 9 L-Histidine + 38 L-Valine + 27 L-Proline + 33 L-Isoleucine  (cytoplasm)

7518. PAS chr4 0471 M8 GLNG Golgi N linked glycosylation I sec ManI complex
   3 H2O + PAS_chr4_0471_M8 => 3 man + PAS_chr4_0471_M8_M5  (Golgi)

7519. PAS chr4 0471 M8 GLNG Golgi N linked glycosylation II sec ManII complex
   H2O + PAS_chr4_0471_M8_M5 => man + PAS_chr4_0471_M8_M3  (Golgi)

7520. PAS chr4 0471 M8 GLNG Golgi N linked glycosylation III sec GnTI complex
   UDP-N-acetyl-D-glucosamine + PAS_chr4_0471_M8_M3 => H+ + UDP C9H11N2O12P2 + PAS_chr4_0471_M8_GNG_M3GNA3  (Golgi)

7521. PAS chr4 0471 M8 GLNG Golgi N linked glycosylation II sec GnTII complex
   UDP-N-acetyl-D-glucosamine + PAS_chr4_0471_M8_GNG_M3GNA3 => H+ + UDP C9H11N2O12P2 + PAS_chr4_0471_M8_GNG_M3GNA4  (Golgi)

7522. PAS chr4 0471 M8 GLNG Golgi N linked glycosylation II sec GalT complex
   2 UDPgalactose + PAS_chr4_0471_M8_GNG_M3GNA4 => 2 UDP C9H11N2O12P2 + PAS_chr4_0471_M8_GNG_M3GNA4G2  (Golgi)

7523. PAS chr4 0471 M8 GLNG Golgi N linked glycosylation II sec SiaT complex
   2 cmpacnam + PAS_chr4_0471_M8_GNG_M3GNA4G2 => 2 CMP C9H12N3O8P + PAS_chr4_0471_M8_GNG_M3GNA4G2S2  (Golgi)

7524. PAS_chr4_0471_M8_GNG_M3GNA4G2S2 Mature
   PAS_chr4_0471_M8_GNG_M3GNA4G2S2 => PAS_chr4_0471_M8_GNG_M3GNA4G2S2_mature  (Golgi)

7525. PAS_chr4_0477 folding into m
   PAS_chr4_0477_peptide => PAS_chr4_0477_folding  (mitochondrion)

7526. PAS_chr4_0477 Misfolding
   PAS_chr4_0477_folding => PAS_chr4_0477_misfolding  (mitochondrion)

7527. PAS_chr4_0477 Misfolding
   PAS_chr4_0477_misfolding => PAS_chr4_0477_subunit  (mitochondrion)

7528. PAS_chr4_0488_degradation_misfolding_c
   PAS_chr4_0488_misfolding => PAS_chr4_0488_subunit  (cytoplasm)

7529. r_PAS_chr4_0488_subunit_degradation
   341 H2O + 341 ATP + PAS_chr4_0488_subunit => 341 H+ + 341 Phosphate + 11 L-Glutamine + 7 L-Glutamate + 341 ADP + 6 L-Methionine + 17 L-Serine + 20 L-Alanine + 8 L-Aspartate + 26 Glycine + 11 L-Asparagine + 5 L-Arginine + 4 L-Tryptophan + 14 L-Phenylalanine + 20 L-Lysine + 14 L-Tyrosine + 19 L-Threonine + 5 L-Cysteine + 28 L-Leucine + 3 L-Histidine + 14 L-Valine + 13 L-Proline + 19 L-Isoleucine  (cytoplasm)

7530. PAS chr4 0488 M8 GLNG Golgi N linked glycosylation I sec ManI complex
   3 H2O + PAS_chr4_0488_M8 => 3 man + PAS_chr4_0488_M8_M5  (Golgi)

7531. PAS chr4 0488 M8 GLNG Golgi N linked glycosylation II sec ManII complex
   H2O + PAS_chr4_0488_M8_M5 => man + PAS_chr4_0488_M8_M3  (Golgi)

7532. PAS chr4 0488 M8 GLNG Golgi N linked glycosylation III sec GnTI complex
   UDP-N-acetyl-D-glucosamine + PAS_chr4_0488_M8_M3 => H+ + UDP C9H11N2O12P2 + PAS_chr4_0488_M8_GNG_M3GNA3  (Golgi)

7533. PAS chr4 0488 M8 GLNG Golgi N linked glycosylation II sec GnTII complex
   UDP-N-acetyl-D-glucosamine + PAS_chr4_0488_M8_GNG_M3GNA3 => H+ + UDP C9H11N2O12P2 + PAS_chr4_0488_M8_GNG_M3GNA4  (Golgi)

7534. PAS chr4 0488 M8 GLNG Golgi N linked glycosylation II sec GalT complex
   2 UDPgalactose + PAS_chr4_0488_M8_GNG_M3GNA4 => 2 UDP C9H11N2O12P2 + PAS_chr4_0488_M8_GNG_M3GNA4G2  (Golgi)

7535. PAS chr4 0488 M8 GLNG Golgi N linked glycosylation II sec SiaT complex
   2 cmpacnam + PAS_chr4_0488_M8_GNG_M3GNA4G2 => 2 CMP C9H12N3O8P + PAS_chr4_0488_M8_GNG_M3GNA4G2S2  (Golgi)

7536. PAS_chr4_0488_M8_GNG_M3GNA4G2S2 Mature
   PAS_chr4_0488_M8_GNG_M3GNA4G2S2 => PAS_chr4_0488_M8_GNG_M3GNA4G2S2_mature  (Golgi)

7537. PAS_chr4_0508_degradation_misfolding_c
   PAS_chr4_0508_misfolding => PAS_chr4_0508_subunit  (cytoplasm)

7538. r_PAS_chr4_0508_subunit_degradation
   816 H2O + 816 ATP + PAS_chr4_0508_subunit => 816 H+ + 816 Phosphate + 25 L-Glutamine + 33 L-Glutamate + 816 ADP + 15 L-Methionine + 56 L-Serine + 39 L-Alanine + 48 L-Aspartate + 43 Glycine + 43 L-Asparagine + 22 L-Arginine + 15 L-Tryptophan + 27 L-Phenylalanine + 13 L-Lysine + 37 L-Tyrosine + 42 L-Threonine + 6 L-Cysteine + 45 L-Leucine + 20 L-Histidine + 26 L-Valine + 40 L-Proline + 34 L-Isoleucine  (cytoplasm)

7539. PAS chr4 0508 M8 GLNG Golgi N linked glycosylation I sec ManI complex
   18 H2O + PAS_chr4_0508_M8 => 18 man + PAS_chr4_0508_M8_M5  (Golgi)

7540. PAS chr4 0508 M8 GLNG Golgi N linked glycosylation II sec ManII complex
   6 H2O + PAS_chr4_0508_M8_M5 => 6 man + PAS_chr4_0508_M8_M3  (Golgi)

7541. PAS chr4 0508 M8 GLNG Golgi N linked glycosylation III sec GnTI complex
   6 UDP-N-acetyl-D-glucosamine + PAS_chr4_0508_M8_M3 => 6 H+ + 6 UDP C9H11N2O12P2 + PAS_chr4_0508_M8_GNG_M3GNA3  (Golgi)

7542. PAS chr4 0508 M8 GLNG Golgi N linked glycosylation II sec GnTII complex
   6 UDP-N-acetyl-D-glucosamine + PAS_chr4_0508_M8_GNG_M3GNA3 => 6 H+ + 6 UDP C9H11N2O12P2 + PAS_chr4_0508_M8_GNG_M3GNA4  (Golgi)

7543. PAS chr4 0508 M8 GLNG Golgi N linked glycosylation II sec GalT complex
   12 UDPgalactose + PAS_chr4_0508_M8_GNG_M3GNA4 => 12 UDP C9H11N2O12P2 + PAS_chr4_0508_M8_GNG_M3GNA4G2  (Golgi)

7544. PAS chr4 0508 M8 GLNG Golgi N linked glycosylation II sec SiaT complex
   12 cmpacnam + PAS_chr4_0508_M8_GNG_M3GNA4G2 => 12 CMP C9H12N3O8P + PAS_chr4_0508_M8_GNG_M3GNA4G2S2  (Golgi)

7545. PAS_chr4_0508_M8_GNG_M3GNA4G2S2 Mature
   PAS_chr4_0508_M8_GNG_M3GNA4G2S2 => PAS_chr4_0508_M8_GNG_M3GNA4G2S2_mature  (Golgi)

7546. PAS_chr4_0511 folding into m
   PAS_chr4_0511_peptide => PAS_chr4_0511_folding  (mitochondrion)

7547. PAS_chr4_0511 Misfolding
   PAS_chr4_0511_folding => PAS_chr4_0511_misfolding  (mitochondrion)

7548. PAS_chr4_0511 Misfolding
   PAS_chr4_0511_misfolding => PAS_chr4_0511_subunit  (mitochondrion)

7549. PAS_chr4_0514_degradation_misfolding_c
   PAS_chr4_0514_misfolding => PAS_chr4_0514_subunit  (cytoplasm)

7550. r_PAS_chr4_0514_subunit_degradation
   674 H2O + 674 ATP + PAS_chr4_0514_subunit => 674 H+ + 674 Phosphate + 9 L-Glutamine + 19 L-Glutamate + 674 ADP + 20 L-Methionine + 34 L-Serine + 52 L-Alanine + 17 L-Aspartate + 50 Glycine + 22 L-Asparagine + 15 L-Arginine + 15 L-Tryptophan + 45 L-Phenylalanine + 17 L-Lysine + 22 L-Tyrosine + 32 L-Threonine + 13 L-Cysteine + 42 L-Leucine + 6 L-Histidine + 41 L-Valine + 14 L-Proline + 35 L-Isoleucine  (cytoplasm)

7551. PAS chr4 0514 M8 GLNG Golgi N linked glycosylation I sec ManI complex
   6 H2O + PAS_chr4_0514_M8 => 6 man + PAS_chr4_0514_M8_M5  (Golgi)

7552. PAS chr4 0514 M8 GLNG Golgi N linked glycosylation II sec ManII complex
   2 H2O + PAS_chr4_0514_M8_M5 => 2 man + PAS_chr4_0514_M8_M3  (Golgi)

7553. PAS chr4 0514 M8 GLNG Golgi N linked glycosylation III sec GnTI complex
   2 UDP-N-acetyl-D-glucosamine + PAS_chr4_0514_M8_M3 => 2 H+ + 2 UDP C9H11N2O12P2 + PAS_chr4_0514_M8_GNG_M3GNA3  (Golgi)

7554. PAS chr4 0514 M8 GLNG Golgi N linked glycosylation II sec GnTII complex
   2 UDP-N-acetyl-D-glucosamine + PAS_chr4_0514_M8_GNG_M3GNA3 => 2 H+ + 2 UDP C9H11N2O12P2 + PAS_chr4_0514_M8_GNG_M3GNA4  (Golgi)

7555. PAS chr4 0514 M8 GLNG Golgi N linked glycosylation II sec GalT complex
   4 UDPgalactose + PAS_chr4_0514_M8_GNG_M3GNA4 => 4 UDP C9H11N2O12P2 + PAS_chr4_0514_M8_GNG_M3GNA4G2  (Golgi)

7556. PAS chr4 0514 M8 GLNG Golgi N linked glycosylation II sec SiaT complex
   4 cmpacnam + PAS_chr4_0514_M8_GNG_M3GNA4G2 => 4 CMP C9H12N3O8P + PAS_chr4_0514_M8_GNG_M3GNA4G2S2  (Golgi)

7557. PAS_chr4_0514_M8_GNG_M3GNA4G2S2 Mature
   PAS_chr4_0514_M8_GNG_M3GNA4G2S2 => PAS_chr4_0514_M8_GNG_M3GNA4G2S2_mature  (Golgi)

7558. PAS_chr4_0535 folding into m
   PAS_chr4_0535_peptide => PAS_chr4_0535_folding  (mitochondrion)

7559. PAS_chr4_0535 Misfolding
   PAS_chr4_0535_folding => PAS_chr4_0535_misfolding  (mitochondrion)

7560. PAS_chr4_0535 Misfolding
   PAS_chr4_0535_misfolding => PAS_chr4_0535_subunit  (mitochondrion)

7561. PAS_chr4_0544_degradation_misfolding_c
   PAS_chr4_0544_misfolding => PAS_chr4_0544_subunit  (cytoplasm)

7562. r_PAS_chr4_0544_subunit_degradation
   657 H2O + 657 ATP + PAS_chr4_0544_subunit => 657 H+ + 657 Phosphate + 15 L-Glutamine + 16 L-Glutamate + 657 ADP + 8 L-Methionine + 44 L-Serine + 24 L-Alanine + 23 L-Aspartate + 29 Glycine + 26 L-Asparagine + 19 L-Arginine + 10 L-Tryptophan + 41 L-Phenylalanine + 25 L-Lysine + 24 L-Tyrosine + 21 L-Threonine + 4 L-Cysteine + 66 L-Leucine + 10 L-Histidine + 39 L-Valine + 19 L-Proline + 44 L-Isoleucine  (cytoplasm)

7563. PAS chr4 0544 M8 GLNG Golgi N linked glycosylation I sec ManI complex
   3 H2O + PAS_chr4_0544_M8 => 3 man + PAS_chr4_0544_M8_M5  (Golgi)

7564. PAS chr4 0544 M8 GLNG Golgi N linked glycosylation II sec ManII complex
   H2O + PAS_chr4_0544_M8_M5 => man + PAS_chr4_0544_M8_M3  (Golgi)

7565. PAS chr4 0544 M8 GLNG Golgi N linked glycosylation III sec GnTI complex
   UDP-N-acetyl-D-glucosamine + PAS_chr4_0544_M8_M3 => H+ + UDP C9H11N2O12P2 + PAS_chr4_0544_M8_GNG_M3GNA3  (Golgi)

7566. PAS chr4 0544 M8 GLNG Golgi N linked glycosylation II sec GnTII complex
   UDP-N-acetyl-D-glucosamine + PAS_chr4_0544_M8_GNG_M3GNA3 => H+ + UDP C9H11N2O12P2 + PAS_chr4_0544_M8_GNG_M3GNA4  (Golgi)

7567. PAS chr4 0544 M8 GLNG Golgi N linked glycosylation II sec GalT complex
   2 UDPgalactose + PAS_chr4_0544_M8_GNG_M3GNA4 => 2 UDP C9H11N2O12P2 + PAS_chr4_0544_M8_GNG_M3GNA4G2  (Golgi)

7568. PAS chr4 0544 M8 GLNG Golgi N linked glycosylation II sec SiaT complex
   2 cmpacnam + PAS_chr4_0544_M8_GNG_M3GNA4G2 => 2 CMP C9H12N3O8P + PAS_chr4_0544_M8_GNG_M3GNA4G2S2  (Golgi)

7569. PAS_chr4_0544_M8_GNG_M3GNA4G2S2 Mature
   PAS_chr4_0544_M8_GNG_M3GNA4G2S2 => PAS_chr4_0544_M8_GNG_M3GNA4G2S2_mature  (Golgi)

7570. PAS_chr4_0579_degradation_misfolding_c
   PAS_chr4_0579_misfolding => PAS_chr4_0579_subunit  (cytoplasm)

7571. r_PAS_chr4_0579_subunit_degradation
   717 H2O + 717 ATP + PAS_chr4_0579_subunit => 717 H+ + 717 Phosphate + 26 L-Glutamine + 26 L-Glutamate + 717 ADP + 7 L-Methionine + 43 L-Serine + 28 L-Alanine + 45 L-Aspartate + 38 Glycine + 36 L-Asparagine + 33 L-Arginine + 10 L-Tryptophan + 26 L-Phenylalanine + 19 L-Lysine + 29 L-Tyrosine + 17 L-Threonine + 3 L-Cysteine + 61 L-Leucine + 11 L-Histidine + 29 L-Valine + 23 L-Proline + 43 L-Isoleucine  (cytoplasm)

7572. PAS chr4 0579 M8 GLNG Golgi N linked glycosylation I sec ManI complex
   3 H2O + PAS_chr4_0579_M8 => 3 man + PAS_chr4_0579_M8_M5  (Golgi)

7573. PAS chr4 0579 M8 GLNG Golgi N linked glycosylation II sec ManII complex
   H2O + PAS_chr4_0579_M8_M5 => man + PAS_chr4_0579_M8_M3  (Golgi)

7574. PAS chr4 0579 M8 GLNG Golgi N linked glycosylation III sec GnTI complex
   UDP-N-acetyl-D-glucosamine + PAS_chr4_0579_M8_M3 => H+ + UDP C9H11N2O12P2 + PAS_chr4_0579_M8_GNG_M3GNA3  (Golgi)

7575. PAS chr4 0579 M8 GLNG Golgi N linked glycosylation II sec GnTII complex
   UDP-N-acetyl-D-glucosamine + PAS_chr4_0579_M8_GNG_M3GNA3 => H+ + UDP C9H11N2O12P2 + PAS_chr4_0579_M8_GNG_M3GNA4  (Golgi)

7576. PAS chr4 0579 M8 GLNG Golgi N linked glycosylation II sec GalT complex
   2 UDPgalactose + PAS_chr4_0579_M8_GNG_M3GNA4 => 2 UDP C9H11N2O12P2 + PAS_chr4_0579_M8_GNG_M3GNA4G2  (Golgi)

7577. PAS chr4 0579 M8 GLNG Golgi N linked glycosylation II sec SiaT complex
   2 cmpacnam + PAS_chr4_0579_M8_GNG_M3GNA4G2 => 2 CMP C9H12N3O8P + PAS_chr4_0579_M8_GNG_M3GNA4G2S2  (Golgi)

7578. PAS_chr4_0579_M8_GNG_M3GNA4G2S2 Mature
   PAS_chr4_0579_M8_GNG_M3GNA4G2S2 => PAS_chr4_0579_M8_GNG_M3GNA4G2S2_mature  (Golgi)

7579. PAS_chr4_0579_M8_GNG_M3GNA4G2S2_mature_GLER3_final demand
   PAS_chr4_0579_mature => PAS_chr4_0579_folding  (endoplasmic reticulum)

7580. PAS_chr4_0580 folding into m
   PAS_chr4_0580_peptide => PAS_chr4_0580_folding  (mitochondrion)

7581. PAS_chr4_0580 Misfolding
   PAS_chr4_0580_folding => PAS_chr4_0580_misfolding  (mitochondrion)

7582. PAS_chr4_0580 Misfolding
   PAS_chr4_0580_misfolding => PAS_chr4_0580_subunit  (mitochondrion)

7583. PAS_chr4_0587 folding into m
   PAS_chr4_0587_peptide => PAS_chr4_0587_folding  (mitochondrion)

7584. PAS_chr4_0587 Misfolding
   PAS_chr4_0587_folding => PAS_chr4_0587_misfolding  (mitochondrion)

7585. PAS_chr4_0587 Misfolding
   PAS_chr4_0587_misfolding => PAS_chr4_0587_subunit  (mitochondrion)

7586. PAS_chr4_0592 folding into m
   PAS_chr4_0592_peptide => PAS_chr4_0592_folding  (mitochondrion)

7587. PAS_chr4_0592 Misfolding
   PAS_chr4_0592_folding => PAS_chr4_0592_misfolding  (mitochondrion)

7588. PAS_chr4_0592 Misfolding
   PAS_chr4_0592_misfolding => PAS_chr4_0592_subunit  (mitochondrion)

7589. PAS chr4 0598 ERAD misfold sec Kar2p complex
   14 ATP + 14 H2O + PAS_chr4_0598 => 14 ADP + 14 Phosphate + 14 H+ + PAS_chr4_0598_misf  (endoplasmic reticulum)

7590. PAS_chr4_0598_ERAD2B
   PAS_chr4_0598_misf => PAS_chr4_0598_misf_G1  (endoplasmic reticulum)

7591. PAS_chr4_0598_ER no real function3
   PAS_chr4_0598_misf_G1 => PAS_chr4_0598_misf_G2  (endoplasmic reticulum)

7592. PAS_chr4_0598_ER no real function4
   PAS_chr4_0598_misf_G2 => PAS_chr4_0598_misf_G3  (endoplasmic reticulum)

7593. PAS chr4 0598 GPImisfoldII
   PAS_chr4_0598_misf_G3 => PAS_chr4_0598_misf_G4  (endoplasmic reticulum)

7594. PAS_chr4_0598_Survaliancecplx formation of misfoled protein_Yos9p_Hrd3p_Hrd1p_Usa1p_Der1p
   PAS_chr4_0598_misf_G4 => PAS_chr4_0598_misf_G5  (endoplasmic reticulum)

7595. PAS_chr4_0598_cycle_accumulation
   PAS_chr4_0598_misf => PAS_chr4_0598_misf2  (endoplasmic reticulum)

7596. PAS chr4 0598 cycle accumulation sec acc kar2p complex
   140 ATP + 140 H2O + PAS_chr4_0598_misf2 => 140 ADP + 140 Phosphate + 140 H+ + PAS_chr4_0598_misfolding_acc  (endoplasmic reticulum)

7597. PAS chr4 0598 ERAD sec Dsk2p Rad23p Uba1p complex
   PAS_chr4_0598_misf_G6 => PAS_chr4_0598_misfolding  (cytoplasm)

7598. PAS_chr4_0598_degradation_misfolding_c
   PAS_chr4_0598_misfolding => PAS_chr4_0598_subunit  (cytoplasm)

7599. r_PAS_chr4_0598_subunit_degradation
   742 H2O + 742 ATP + PAS_chr4_0598_subunit => 742 H+ + 742 Phosphate + 14 L-Glutamine + 36 L-Glutamate + 742 ADP + 15 L-Methionine + 45 L-Serine + 33 L-Alanine + 34 L-Aspartate + 45 Glycine + 19 L-Asparagine + 24 L-Arginine + 6 L-Tryptophan + 23 L-Phenylalanine + 38 L-Lysine + 24 L-Tyrosine + 25 L-Threonine + 9 L-Cysteine + 55 L-Leucine + 18 L-Histidine + 39 L-Valine + 22 L-Proline + 48 L-Isoleucine  (cytoplasm)

7600. PAS_chr4_0598_s_COPII_normal_ERGL1A_sec_Sec12p_Sar1p_Sec23p_Sec24p_Erv29p_Bet1p_Bos1p_complex Pre budding complex forming for soluble proteins
   H2O + GTP + PAS_chr4_0598 => Phosphate + H+ + GDP + PAS_chr4_0598_COP_coated  (endoplasmic reticulum)

7601. PAS_chr4_0598_s_COPII_normal_ERGL1A_sec_Sec12p_Sar1p_Shl23p_Lst1p_Erv29p_Bet1p_Bos1p_complex Pre budding complex forming for soluble proteins
   H2O + GTP + PAS_chr4_0598 => Phosphate + H+ + GDP + PAS_chr4_0598_COP_coated  (endoplasmic reticulum)

7602. PAS_chr4_0598 Mature
   PAS_chr4_0598 => PAS_chr4_0598_mature  (Golgi)

7603. PAS_chr4_0598_mature_GLER3_final demand
   PAS_chr4_0598_mature => PAS_chr4_0598_folding  (endoplasmic reticulum)

7604. PAS chr4 0610 GPI G6 ERAD sec Dsk2p Rad23p Uba1p complex
   PAS_chr4_0610_GPI_G6_misf_G6 => PAS_chr4_0610_misfolding  (cytoplasm)

7605. PAS_chr4_0610_degradation_misfolding_c
   PAS_chr4_0610_misfolding => PAS_chr4_0610_subunit  (cytoplasm)

7606. r_PAS_chr4_0610_subunit_degradation
   400 H2O + 400 ATP + PAS_chr4_0610_subunit => 400 H+ + 400 Phosphate + 12 L-Glutamine + 17 L-Glutamate + 400 ADP + 6 L-Methionine + 18 L-Serine + 23 L-Alanine + 9 L-Aspartate + 18 Glycine + 19 L-Asparagine + 5 L-Arginine + 3 L-Tryptophan + 18 L-Phenylalanine + 21 L-Lysine + 18 L-Tyrosine + 17 L-Threonine + 2 L-Cysteine + 38 L-Leucine + 8 L-Histidine + 19 L-Valine + 9 L-Proline + 29 L-Isoleucine  (cytoplasm)

7607. PAS_chr4_0610_GPI_G6 Mature
   PAS_chr4_0610_GPI_G6 => PAS_chr4_0610_GPI_G6_mature  (Golgi)

7608. PAS_chr4_0621_degradation_misfolding_c
   PAS_chr4_0621_misfolding => PAS_chr4_0621_subunit  (cytoplasm)

7609. r_PAS_chr4_0621_subunit_degradation
   998 H2O + 998 ATP + PAS_chr4_0621_subunit => 998 H+ + 998 Phosphate + 15 L-Glutamine + 64 L-Glutamate + 998 ADP + 10 L-Methionine + 56 L-Serine + 42 L-Alanine + 58 L-Aspartate + 46 Glycine + 58 L-Asparagine + 32 L-Arginine + 15 L-Tryptophan + 42 L-Phenylalanine + 32 L-Lysine + 47 L-Tyrosine + 56 L-Threonine + 6 L-Cysteine + 58 L-Leucine + 15 L-Histidine + 49 L-Valine + 36 L-Proline + 32 L-Isoleucine  (cytoplasm)

7610. PAS chr4 0621 M8 GLNG Golgi N linked glycosylation I sec ManI complex
   9 H2O + PAS_chr4_0621_M8 => 9 man + PAS_chr4_0621_M8_M5  (Golgi)

7611. PAS chr4 0621 M8 GLNG Golgi N linked glycosylation II sec ManII complex
   3 H2O + PAS_chr4_0621_M8_M5 => 3 man + PAS_chr4_0621_M8_M3  (Golgi)

7612. PAS chr4 0621 M8 GLNG Golgi N linked glycosylation III sec GnTI complex
   3 UDP-N-acetyl-D-glucosamine + PAS_chr4_0621_M8_M3 => 3 H+ + 3 UDP C9H11N2O12P2 + PAS_chr4_0621_M8_GNG_M3GNA3  (Golgi)

7613. PAS chr4 0621 M8 GLNG Golgi N linked glycosylation II sec GnTII complex
   3 UDP-N-acetyl-D-glucosamine + PAS_chr4_0621_M8_GNG_M3GNA3 => 3 H+ + 3 UDP C9H11N2O12P2 + PAS_chr4_0621_M8_GNG_M3GNA4  (Golgi)

7614. PAS chr4 0621 M8 GLNG Golgi N linked glycosylation II sec GalT complex
   6 UDPgalactose + PAS_chr4_0621_M8_GNG_M3GNA4 => 6 UDP C9H11N2O12P2 + PAS_chr4_0621_M8_GNG_M3GNA4G2  (Golgi)

7615. PAS chr4 0621 M8 GLNG Golgi N linked glycosylation II sec SiaT complex
   6 cmpacnam + PAS_chr4_0621_M8_GNG_M3GNA4G2 => 6 CMP C9H12N3O8P + PAS_chr4_0621_M8_GNG_M3GNA4G2S2  (Golgi)

7616. PAS_chr4_0621_M8_GNG_M3GNA4G2S2 Mature
   PAS_chr4_0621_M8_GNG_M3GNA4G2S2 => PAS_chr4_0621_M8_GNG_M3GNA4G2S2_mature  (Golgi)

7617. PAS_chr4_0645 folding into m
   PAS_chr4_0645_peptide => PAS_chr4_0645_folding  (mitochondrion)

7618. PAS_chr4_0645 Misfolding
   PAS_chr4_0645_folding => PAS_chr4_0645_misfolding  (mitochondrion)

7619. PAS_chr4_0645 Misfolding
   PAS_chr4_0645_misfolding => PAS_chr4_0645_subunit  (mitochondrion)

7620. PAS_chr4_0652_degradation_misfolding_c
   PAS_chr4_0652_misfolding => PAS_chr4_0652_subunit  (cytoplasm)

7621. r_PAS_chr4_0652_subunit_degradation
   334 H2O + 334 ATP + PAS_chr4_0652_subunit => 334 H+ + 334 Phosphate + 7 L-Glutamine + 6 L-Glutamate + 334 ADP + 6 L-Methionine + 23 L-Serine + 14 L-Alanine + 10 L-Aspartate + 16 Glycine + 11 L-Asparagine + 7 L-Arginine + 4 L-Tryptophan + 19 L-Phenylalanine + 13 L-Lysine + 8 L-Tyrosine + 17 L-Threonine + L-Cysteine + 39 L-Leucine + 6 L-Histidine + 19 L-Valine + 14 L-Proline + 18 L-Isoleucine  (cytoplasm)

7622. PAS chr4 0652 OG M1 M8 GLNG Golgi N linked glycosylation I sec ManI complex
   3 H2O + PAS_chr4_0652_OG_M1_M8 => 3 man + PAS_chr4_0652_OG_M1_M8_M5  (Golgi)

7623. PAS chr4 0652 OG M1 M8 GLNG Golgi N linked glycosylation II sec ManII complex
   H2O + PAS_chr4_0652_OG_M1_M8_M5 => man + PAS_chr4_0652_OG_M1_M8_M3  (Golgi)

7624. PAS chr4 0652 OG M1 M8 GLNG Golgi N linked glycosylation III sec GnTI complex
   UDP-N-acetyl-D-glucosamine + PAS_chr4_0652_OG_M1_M8_M3 => H+ + UDP C9H11N2O12P2 + PAS_chr4_0652_OG_M1_M8_GNG_M3GNA3  (Golgi)

7625. PAS chr4 0652 OG M1 M8 GLNG Golgi N linked glycosylation II sec GnTII complex
   UDP-N-acetyl-D-glucosamine + PAS_chr4_0652_OG_M1_M8_GNG_M3GNA3 => H+ + UDP C9H11N2O12P2 + PAS_chr4_0652_OG_M1_M8_GNG_M3GNA4  (Golgi)

7626. PAS chr4 0652 OG M1 M8 GLNG Golgi N linked glycosylation II sec GalT complex
   2 UDPgalactose + PAS_chr4_0652_OG_M1_M8_GNG_M3GNA4 => 2 UDP C9H11N2O12P2 + PAS_chr4_0652_OG_M1_M8_GNG_M3GNA4G2  (Golgi)

7627. PAS chr4 0652 OG M1 M8 GLNG Golgi N linked glycosylation II sec SiaT complex
   2 cmpacnam + PAS_chr4_0652_OG_M1_M8_GNG_M3GNA4G2 => 2 CMP C9H12N3O8P + PAS_chr4_0652_OG_M1_M8_GNG_M3GNA4G2S2  (Golgi)

7628. PAS chr4 0652 OG M1 M8 GNG M3GNA4G2S2 GLOG Golgi O linked manosylation I sec KTR complex
   2 GDP-D-mannose + PAS_chr4_0652_OG_M1_M8_GNG_M3GNA4G2S2 => 2 GDP + PAS_chr4_0652_OG_M1_M8_GNG_M3GNA4G2S2_GOG_G1  (Golgi)

7629. PAS_chr4_0652_OG_M1_M8_GNG_M3GNA4G2S2_GOG_G1 Mature
   PAS_chr4_0652_OG_M1_M8_GNG_M3GNA4G2S2_GOG_G1 => PAS_chr4_0652_OG_M1_M8_GNG_M3GNA4G2S2_GOG_G1_mature  (Golgi)

7630. PAS_chr4_0662_degradation_misfolding_c
   PAS_chr4_0662_misfolding => PAS_chr4_0662_subunit  (cytoplasm)

7631. r_PAS_chr4_0662_subunit_degradation
   1617 H2O + 1617 ATP + PAS_chr4_0662_subunit => 1617 H+ + 1617 Phosphate + 49 L-Glutamine + 67 L-Glutamate + 1617 ADP + 26 L-Methionine + 91 L-Serine + 78 L-Alanine + 76 L-Aspartate + 70 Glycine + 68 L-Asparagine + 58 L-Arginine + 17 L-Tryptophan + 65 L-Phenylalanine + 68 L-Lysine + 50 L-Tyrosine + 77 L-Threonine + 15 L-Cysteine + 130 L-Leucine + 23 L-Histidine + 80 L-Valine + 44 L-Proline + 93 L-Isoleucine  (cytoplasm)

7632. PAS chr4 0662 OG M1 M8 GLNG Golgi N linked glycosylation I sec ManI complex
   3 H2O + PAS_chr4_0662_OG_M1_M8 => 3 man + PAS_chr4_0662_OG_M1_M8_M5  (Golgi)

7633. PAS chr4 0662 OG M1 M8 GLNG Golgi N linked glycosylation II sec ManII complex
   H2O + PAS_chr4_0662_OG_M1_M8_M5 => man + PAS_chr4_0662_OG_M1_M8_M3  (Golgi)

7634. PAS chr4 0662 OG M1 M8 GLNG Golgi N linked glycosylation III sec GnTI complex
   UDP-N-acetyl-D-glucosamine + PAS_chr4_0662_OG_M1_M8_M3 => H+ + UDP C9H11N2O12P2 + PAS_chr4_0662_OG_M1_M8_GNG_M3GNA3  (Golgi)

7635. PAS chr4 0662 OG M1 M8 GLNG Golgi N linked glycosylation II sec GnTII complex
   UDP-N-acetyl-D-glucosamine + PAS_chr4_0662_OG_M1_M8_GNG_M3GNA3 => H+ + UDP C9H11N2O12P2 + PAS_chr4_0662_OG_M1_M8_GNG_M3GNA4  (Golgi)

7636. PAS chr4 0662 OG M1 M8 GLNG Golgi N linked glycosylation II sec GalT complex
   2 UDPgalactose + PAS_chr4_0662_OG_M1_M8_GNG_M3GNA4 => 2 UDP C9H11N2O12P2 + PAS_chr4_0662_OG_M1_M8_GNG_M3GNA4G2  (Golgi)

7637. PAS chr4 0662 OG M1 M8 GLNG Golgi N linked glycosylation II sec SiaT complex
   2 cmpacnam + PAS_chr4_0662_OG_M1_M8_GNG_M3GNA4G2 => 2 CMP C9H12N3O8P + PAS_chr4_0662_OG_M1_M8_GNG_M3GNA4G2S2  (Golgi)

7638. PAS chr4 0662 OG M1 M8 GNG M3GNA4G2S2 GLOG Golgi O linked manosylation I sec KTR complex
   2 GDP-D-mannose + PAS_chr4_0662_OG_M1_M8_GNG_M3GNA4G2S2 => 2 GDP + PAS_chr4_0662_OG_M1_M8_GNG_M3GNA4G2S2_GOG_G1  (Golgi)

7639. PAS_chr4_0662_OG_M1_M8_GNG_M3GNA4G2S2_GOG_G1 Mature
   PAS_chr4_0662_OG_M1_M8_GNG_M3GNA4G2S2_GOG_G1 => PAS_chr4_0662_OG_M1_M8_GNG_M3GNA4G2S2_GOG_G1_mature  (Golgi)

7640. PAS_chr4_0674 folding into vm
   PAS_chr4_0674_peptide => PAS_chr4_0674_folding  (vacuolar membrane)

7641. PAS_chr4_0674 Misfolding
   PAS_chr4_0674_folding => PAS_chr4_0674_misfolding  (vacuolar membrane)

7642. PAS_chr4_0674 Misfolding
   PAS_chr4_0674_misfolding => PAS_chr4_0674_subunit  (vacuolar membrane)

7643. PAS_chr4_0688 folding into m
   PAS_chr4_0688_peptide => PAS_chr4_0688_folding  (mitochondrion)

7644. PAS_chr4_0688 Misfolding
   PAS_chr4_0688_folding => PAS_chr4_0688_misfolding  (mitochondrion)

7645. PAS_chr4_0688 Misfolding
   PAS_chr4_0688_misfolding => PAS_chr4_0688_subunit  (mitochondrion)

7646. PAS_chr4_0691 folding into m
   PAS_chr4_0691_peptide => PAS_chr4_0691_folding  (mitochondrion)

7647. PAS_chr4_0691 Misfolding
   PAS_chr4_0691_folding => PAS_chr4_0691_misfolding  (mitochondrion)

7648. PAS_chr4_0691 Misfolding
   PAS_chr4_0691_misfolding => PAS_chr4_0691_subunit  (mitochondrion)

7649. PAS_chr4_0692_degradation_misfolding_c
   PAS_chr4_0692_misfolding => PAS_chr4_0692_subunit  (cytoplasm)

7650. r_PAS_chr4_0692_subunit_degradation
   518 H2O + 518 ATP + PAS_chr4_0692_subunit => 518 H+ + 518 Phosphate + 15 L-Glutamine + 29 L-Glutamate + 518 ADP + 3 L-Methionine + 26 L-Serine + 21 L-Alanine + 25 L-Aspartate + 33 Glycine + 18 L-Asparagine + 19 L-Arginine + 15 L-Tryptophan + 19 L-Phenylalanine + 24 L-Lysine + 15 L-Tyrosine + 20 L-Threonine + 6 L-Cysteine + 33 L-Leucine + 12 L-Histidine + 21 L-Valine + 15 L-Proline + 31 L-Isoleucine  (cytoplasm)

7651. PAS chr4 0692 M8 GLNG Golgi N linked glycosylation I sec ManI complex
   6 H2O + PAS_chr4_0692_M8 => 6 man + PAS_chr4_0692_M8_M5  (Golgi)

7652. PAS chr4 0692 M8 GLNG Golgi N linked glycosylation II sec ManII complex
   2 H2O + PAS_chr4_0692_M8_M5 => 2 man + PAS_chr4_0692_M8_M3  (Golgi)

7653. PAS chr4 0692 M8 GLNG Golgi N linked glycosylation III sec GnTI complex
   2 UDP-N-acetyl-D-glucosamine + PAS_chr4_0692_M8_M3 => 2 H+ + 2 UDP C9H11N2O12P2 + PAS_chr4_0692_M8_GNG_M3GNA3  (Golgi)

7654. PAS chr4 0692 M8 GLNG Golgi N linked glycosylation II sec GnTII complex
   2 UDP-N-acetyl-D-glucosamine + PAS_chr4_0692_M8_GNG_M3GNA3 => 2 H+ + 2 UDP C9H11N2O12P2 + PAS_chr4_0692_M8_GNG_M3GNA4  (Golgi)

7655. PAS chr4 0692 M8 GLNG Golgi N linked glycosylation II sec GalT complex
   4 UDPgalactose + PAS_chr4_0692_M8_GNG_M3GNA4 => 4 UDP C9H11N2O12P2 + PAS_chr4_0692_M8_GNG_M3GNA4G2  (Golgi)

7656. PAS chr4 0692 M8 GLNG Golgi N linked glycosylation II sec SiaT complex
   4 cmpacnam + PAS_chr4_0692_M8_GNG_M3GNA4G2 => 4 CMP C9H12N3O8P + PAS_chr4_0692_M8_GNG_M3GNA4G2S2  (Golgi)

7657. PAS_chr4_0692_M8_GNG_M3GNA4G2S2 Mature
   PAS_chr4_0692_M8_GNG_M3GNA4G2S2 => PAS_chr4_0692_M8_GNG_M3GNA4G2S2_mature  (Golgi)

7658. PAS_chr4_0697 folding into n
   PAS_chr4_0697_peptide => PAS_chr4_0697_folding  (nucleus)

7659. PAS_chr4_0697 Misfolding
   PAS_chr4_0697_folding => PAS_chr4_0697_misfolding  (nucleus)

7660. PAS_chr4_0697 Misfolding
   PAS_chr4_0697_misfolding => PAS_chr4_0697_subunit  (nucleus)

7661. PAS_chr4_0705 folding into m
   PAS_chr4_0705_peptide => PAS_chr4_0705_folding  (mitochondrion)

7662. PAS_chr4_0705 Misfolding
   PAS_chr4_0705_folding => PAS_chr4_0705_misfolding  (mitochondrion)

7663. PAS_chr4_0705 Misfolding
   PAS_chr4_0705_misfolding => PAS_chr4_0705_subunit  (mitochondrion)

7664. PAS_chr4_0712_degradation_misfolding_c
   PAS_chr4_0712_misfolding => PAS_chr4_0712_subunit  (cytoplasm)

7665. r_PAS_chr4_0712_subunit_degradation
   577 H2O + 577 ATP + PAS_chr4_0712_subunit => 577 H+ + 577 Phosphate + 18 L-Glutamine + 10 L-Glutamate + 577 ADP + 5 L-Methionine + 36 L-Serine + 30 L-Alanine + 18 L-Aspartate + 17 Glycine + 17 L-Asparagine + 12 L-Arginine + 9 L-Tryptophan + 38 L-Phenylalanine + 16 L-Lysine + 24 L-Tyrosine + 20 L-Threonine + 4 L-Cysteine + 69 L-Leucine + 9 L-Histidine + 33 L-Valine + 20 L-Proline + 40 L-Isoleucine  (cytoplasm)

7666. PAS chr4 0712 OG M1 GLOG Golgi O linked manosylation I sec KTR complex
   4 GDP-D-mannose + PAS_chr4_0712_OG_M1 => 4 GDP + PAS_chr4_0712_OG_M1_GOG_G1  (Golgi)

7667. PAS_chr4_0712_OG_M1_GOG_G1 Mature
   PAS_chr4_0712_OG_M1_GOG_G1 => PAS_chr4_0712_OG_M1_GOG_G1_mature  (Golgi)

7668. PAS_chr4_0732_degradation_misfolding_c
   PAS_chr4_0732_misfolding => PAS_chr4_0732_subunit  (cytoplasm)

7669. r_PAS_chr4_0732_subunit_degradation
   1483 H2O + 1483 ATP + PAS_chr4_0732_subunit => 1483 H+ + 1483 Phosphate + 30 L-Glutamine + 71 L-Glutamate + 1483 ADP + 22 L-Methionine + 96 L-Serine + 89 L-Alanine + 56 L-Aspartate + 76 Glycine + 33 L-Asparagine + 52 L-Arginine + 17 L-Tryptophan + 47 L-Phenylalanine + 64 L-Lysine + 25 L-Tyrosine + 73 L-Threonine + 18 L-Cysteine + 115 L-Leucine + 19 L-Histidine + 96 L-Valine + 47 L-Proline + 96 L-Isoleucine  (cytoplasm)

7670. PAS chr4 0732 M8 GLNG Golgi N linked glycosylation I sec ManI complex
   3 H2O + PAS_chr4_0732_M8 => 3 man + PAS_chr4_0732_M8_M5  (Golgi)

7671. PAS chr4 0732 M8 GLNG Golgi N linked glycosylation II sec ManII complex
   H2O + PAS_chr4_0732_M8_M5 => man + PAS_chr4_0732_M8_M3  (Golgi)

7672. PAS chr4 0732 M8 GLNG Golgi N linked glycosylation III sec GnTI complex
   UDP-N-acetyl-D-glucosamine + PAS_chr4_0732_M8_M3 => H+ + UDP C9H11N2O12P2 + PAS_chr4_0732_M8_GNG_M3GNA3  (Golgi)

7673. PAS chr4 0732 M8 GLNG Golgi N linked glycosylation II sec GnTII complex
   UDP-N-acetyl-D-glucosamine + PAS_chr4_0732_M8_GNG_M3GNA3 => H+ + UDP C9H11N2O12P2 + PAS_chr4_0732_M8_GNG_M3GNA4  (Golgi)

7674. PAS chr4 0732 M8 GLNG Golgi N linked glycosylation II sec GalT complex
   2 UDPgalactose + PAS_chr4_0732_M8_GNG_M3GNA4 => 2 UDP C9H11N2O12P2 + PAS_chr4_0732_M8_GNG_M3GNA4G2  (Golgi)

7675. PAS chr4 0732 M8 GLNG Golgi N linked glycosylation II sec SiaT complex
   2 cmpacnam + PAS_chr4_0732_M8_GNG_M3GNA4G2 => 2 CMP C9H12N3O8P + PAS_chr4_0732_M8_GNG_M3GNA4G2S2  (Golgi)

7676. PAS_chr4_0732_M8_GNG_M3GNA4G2S2 Mature
   PAS_chr4_0732_M8_GNG_M3GNA4G2S2 => PAS_chr4_0732_M8_GNG_M3GNA4G2S2_mature  (Golgi)

7677. PAS_chr4_0733 folding into m
   PAS_chr4_0733_peptide => PAS_chr4_0733_folding  (mitochondrion)

7678. PAS_chr4_0733 Misfolding
   PAS_chr4_0733_folding => PAS_chr4_0733_misfolding  (mitochondrion)

7679. PAS_chr4_0733 Misfolding
   PAS_chr4_0733_misfolding => PAS_chr4_0733_subunit  (mitochondrion)

7680. PAS_chr4_0735 folding into n
   PAS_chr4_0735_peptide => PAS_chr4_0735_folding  (nucleus)

7681. PAS_chr4_0735 Misfolding
   PAS_chr4_0735_folding => PAS_chr4_0735_misfolding  (nucleus)

7682. PAS_chr4_0735 Misfolding
   PAS_chr4_0735_misfolding => PAS_chr4_0735_subunit  (nucleus)

7683. PAS_chr4_0737_degradation_misfolding_c
   PAS_chr4_0737_misfolding => PAS_chr4_0737_subunit  (cytoplasm)

7684. r_PAS_chr4_0737_subunit_degradation
   365 H2O + 365 ATP + PAS_chr4_0737_subunit => 365 H+ + 365 Phosphate + 10 L-Glutamine + 17 L-Glutamate + 365 ADP + 2 L-Methionine + 17 L-Serine + 19 L-Alanine + 17 L-Aspartate + 20 Glycine + 14 L-Asparagine + 4 L-Arginine + 3 L-Tryptophan + 16 L-Phenylalanine + 31 L-Lysine + 9 L-Tyrosine + 16 L-Threonine + L-Cysteine + 27 L-Leucine + 7 L-Histidine + 19 L-Valine + 19 L-Proline + 14 L-Isoleucine  (cytoplasm)

7685. PAS chr4 0737 OG M1 M8 GLNG Golgi N linked glycosylation I sec ManI complex
   3 H2O + PAS_chr4_0737_OG_M1_M8 => 3 man + PAS_chr4_0737_OG_M1_M8_M5  (Golgi)

7686. PAS chr4 0737 OG M1 M8 GLNG Golgi N linked glycosylation II sec ManII complex
   H2O + PAS_chr4_0737_OG_M1_M8_M5 => man + PAS_chr4_0737_OG_M1_M8_M3  (Golgi)

7687. PAS chr4 0737 OG M1 M8 GLNG Golgi N linked glycosylation III sec GnTI complex
   UDP-N-acetyl-D-glucosamine + PAS_chr4_0737_OG_M1_M8_M3 => H+ + UDP C9H11N2O12P2 + PAS_chr4_0737_OG_M1_M8_GNG_M3GNA3  (Golgi)

7688. PAS chr4 0737 OG M1 M8 GLNG Golgi N linked glycosylation II sec GnTII complex
   UDP-N-acetyl-D-glucosamine + PAS_chr4_0737_OG_M1_M8_GNG_M3GNA3 => H+ + UDP C9H11N2O12P2 + PAS_chr4_0737_OG_M1_M8_GNG_M3GNA4  (Golgi)

7689. PAS chr4 0737 OG M1 M8 GLNG Golgi N linked glycosylation II sec GalT complex
   2 UDPgalactose + PAS_chr4_0737_OG_M1_M8_GNG_M3GNA4 => 2 UDP C9H11N2O12P2 + PAS_chr4_0737_OG_M1_M8_GNG_M3GNA4G2  (Golgi)

7690. PAS chr4 0737 OG M1 M8 GLNG Golgi N linked glycosylation II sec SiaT complex
   2 cmpacnam + PAS_chr4_0737_OG_M1_M8_GNG_M3GNA4G2 => 2 CMP C9H12N3O8P + PAS_chr4_0737_OG_M1_M8_GNG_M3GNA4G2S2  (Golgi)

7691. PAS chr4 0737 OG M1 M8 GNG M3GNA4G2S2 GLOG Golgi O linked manosylation I sec KTR complex
   2 GDP-D-mannose + PAS_chr4_0737_OG_M1_M8_GNG_M3GNA4G2S2 => 2 GDP + PAS_chr4_0737_OG_M1_M8_GNG_M3GNA4G2S2_GOG_G1  (Golgi)

7692. PAS_chr4_0737_OG_M1_M8_GNG_M3GNA4G2S2_GOG_G1 Mature
   PAS_chr4_0737_OG_M1_M8_GNG_M3GNA4G2S2_GOG_G1 => PAS_chr4_0737_OG_M1_M8_GNG_M3GNA4G2S2_GOG_G1_mature  (Golgi)

7693. PAS_chr4_0743_degradation_misfolding_c
   PAS_chr4_0743_misfolding => PAS_chr4_0743_subunit  (cytoplasm)

7694. r_PAS_chr4_0743_subunit_degradation
   539 H2O + 539 ATP + PAS_chr4_0743_subunit => 539 H+ + 539 Phosphate + 9 L-Glutamine + 18 L-Glutamate + 539 ADP + 10 L-Methionine + 32 L-Serine + 26 L-Alanine + 18 L-Aspartate + 24 Glycine + 12 L-Asparagine + 12 L-Arginine + 15 L-Tryptophan + 30 L-Phenylalanine + 24 L-Lysine + 22 L-Tyrosine + 29 L-Threonine + 7 L-Cysteine + 27 L-Leucine + 22 L-Histidine + 37 L-Valine + 16 L-Proline + 26 L-Isoleucine  (cytoplasm)

7695. PAS chr4 0743 M8 GLNG Golgi N linked glycosylation I sec ManI complex
   6 H2O + PAS_chr4_0743_M8 => 6 man + PAS_chr4_0743_M8_M5  (Golgi)

7696. PAS chr4 0743 M8 GLNG Golgi N linked glycosylation II sec ManII complex
   2 H2O + PAS_chr4_0743_M8_M5 => 2 man + PAS_chr4_0743_M8_M3  (Golgi)

7697. PAS chr4 0743 M8 GLNG Golgi N linked glycosylation III sec GnTI complex
   2 UDP-N-acetyl-D-glucosamine + PAS_chr4_0743_M8_M3 => 2 H+ + 2 UDP C9H11N2O12P2 + PAS_chr4_0743_M8_GNG_M3GNA3  (Golgi)

7698. PAS chr4 0743 M8 GLNG Golgi N linked glycosylation II sec GnTII complex
   2 UDP-N-acetyl-D-glucosamine + PAS_chr4_0743_M8_GNG_M3GNA3 => 2 H+ + 2 UDP C9H11N2O12P2 + PAS_chr4_0743_M8_GNG_M3GNA4  (Golgi)

7699. PAS chr4 0743 M8 GLNG Golgi N linked glycosylation II sec GalT complex
   4 UDPgalactose + PAS_chr4_0743_M8_GNG_M3GNA4 => 4 UDP C9H11N2O12P2 + PAS_chr4_0743_M8_GNG_M3GNA4G2  (Golgi)

7700. PAS chr4 0743 M8 GLNG Golgi N linked glycosylation II sec SiaT complex
   4 cmpacnam + PAS_chr4_0743_M8_GNG_M3GNA4G2 => 4 CMP C9H12N3O8P + PAS_chr4_0743_M8_GNG_M3GNA4G2S2  (Golgi)

7701. PAS_chr4_0743_M8_GNG_M3GNA4G2S2 Mature
   PAS_chr4_0743_M8_GNG_M3GNA4G2S2 => PAS_chr4_0743_M8_GNG_M3GNA4G2S2_mature  (Golgi)

7702. PAS_chr4_0744 folding into m
   PAS_chr4_0744_peptide => PAS_chr4_0744_folding  (mitochondrion)

7703. PAS_chr4_0744 Misfolding
   PAS_chr4_0744_folding => PAS_chr4_0744_misfolding  (mitochondrion)

7704. PAS_chr4_0744 Misfolding
   PAS_chr4_0744_misfolding => PAS_chr4_0744_subunit  (mitochondrion)

7705. PAS_chr4_0777_degradation_misfolding_c
   PAS_chr4_0777_misfolding => PAS_chr4_0777_subunit  (cytoplasm)

7706. r_PAS_chr4_0777_subunit_degradation
   950 H2O + 950 ATP + PAS_chr4_0777_subunit => 950 H+ + 950 Phosphate + 28 L-Glutamine + 21 L-Glutamate + 950 ADP + 17 L-Methionine + 63 L-Serine + 44 L-Alanine + 30 L-Aspartate + 43 Glycine + 30 L-Asparagine + 25 L-Arginine + 25 L-Tryptophan + 47 L-Phenylalanine + 43 L-Lysine + 43 L-Tyrosine + 41 L-Threonine + 11 L-Cysteine + 80 L-Leucine + 23 L-Histidine + 55 L-Valine + 27 L-Proline + 36 L-Isoleucine  (cytoplasm)

7707. PAS chr4 0777 M8 GLNG Golgi N linked glycosylation I sec ManI complex
   6 H2O + PAS_chr4_0777_M8 => 6 man + PAS_chr4_0777_M8_M5  (Golgi)

7708. PAS chr4 0777 M8 GLNG Golgi N linked glycosylation II sec ManII complex
   2 H2O + PAS_chr4_0777_M8_M5 => 2 man + PAS_chr4_0777_M8_M3  (Golgi)

7709. PAS chr4 0777 M8 GLNG Golgi N linked glycosylation III sec GnTI complex
   2 UDP-N-acetyl-D-glucosamine + PAS_chr4_0777_M8_M3 => 2 H+ + 2 UDP C9H11N2O12P2 + PAS_chr4_0777_M8_GNG_M3GNA3  (Golgi)

7710. PAS chr4 0777 M8 GLNG Golgi N linked glycosylation II sec GnTII complex
   2 UDP-N-acetyl-D-glucosamine + PAS_chr4_0777_M8_GNG_M3GNA3 => 2 H+ + 2 UDP C9H11N2O12P2 + PAS_chr4_0777_M8_GNG_M3GNA4  (Golgi)

7711. PAS chr4 0777 M8 GLNG Golgi N linked glycosylation II sec GalT complex
   4 UDPgalactose + PAS_chr4_0777_M8_GNG_M3GNA4 => 4 UDP C9H11N2O12P2 + PAS_chr4_0777_M8_GNG_M3GNA4G2  (Golgi)

7712. PAS chr4 0777 M8 GLNG Golgi N linked glycosylation II sec SiaT complex
   4 cmpacnam + PAS_chr4_0777_M8_GNG_M3GNA4G2 => 4 CMP C9H12N3O8P + PAS_chr4_0777_M8_GNG_M3GNA4G2S2  (Golgi)

7713. PAS_chr4_0777_M8_GNG_M3GNA4G2S2 Mature
   PAS_chr4_0777_M8_GNG_M3GNA4G2S2 => PAS_chr4_0777_M8_GNG_M3GNA4G2S2_mature  (Golgi)

7714. PAS chr4 0780 ERAD misfold sec Kar2p complex
   7 ATP + 7 H2O + PAS_chr4_0780 => 7 ADP + 7 Phosphate + 7 H+ + PAS_chr4_0780_misf  (endoplasmic reticulum)

7715. PAS_chr4_0780_ERAD2B
   PAS_chr4_0780_misf => PAS_chr4_0780_misf_G1  (endoplasmic reticulum)

7716. PAS_chr4_0780_ER no real function3
   PAS_chr4_0780_misf_G1 => PAS_chr4_0780_misf_G2  (endoplasmic reticulum)

7717. PAS_chr4_0780_ER no real function4
   PAS_chr4_0780_misf_G2 => PAS_chr4_0780_misf_G3  (endoplasmic reticulum)

7718. PAS chr4 0780 GPImisfoldII
   PAS_chr4_0780_misf_G3 => PAS_chr4_0780_misf_G4  (endoplasmic reticulum)

7719. PAS chr4 0780 sec Ubc6p Ubc7p Hrd1p Hrd3p Der1p complex
   PAS_chr4_0780_misf_G4 => PAS_chr4_0780_misf_G5  (endoplasmic reticulum)

7720. PAS_chr4_0780_ERADM2_sec_Ubc6p_Ubc7p_Doa10p_complex
   PAS_chr4_0780_misf_G4 => PAS_chr4_0780_misf_G5  (endoplasmic reticulum)